mycolate biosynthesis in an organism or community that the file does not name
Subsystem of ER (cumbof/muODE), a genome-scale metabolic model of an organism or community that the file does not name. It holds 79 reactions and 6 genes.

reaction | equation | compartment | EC | gene rule | PMID
Propanoyl-CoA:carbon-dioxide ligase (ADP-forming) | ATP + H2CO3 + Propionyl-CoA -> Phosphate + H+ + ADP + D-methylmalonyl-CoA | cytosol | 6.4.1.3 | CP001107_1_1414 | -
Dodecanoyl-[acyl-carrier protein]:malonyl-CoA C-acyltransferase(decarboxylating, oxoacyl- and enoyl-reducing) | H+ + NADH + (2E)-Dodecenoyl-[acp] -> NAD + Dodecanoyl-ACP | cytosol | 1.3.1.9 | CP001107_1_2789 | -
dodecanoyl-[acyl-carrier-protein]:malonyl-[acyl-carrier-protein] C-acyltransferase (decarboxylating) | H+ + Dodecanoyl-ACP + Malonyl-acyl-carrierprotein- -> CO2 + 3-oxotetradecanoyl-acp + ACP | cytosol | 2.3.1.179, 2.3.1.41 | CP001107_1_2783 or CP001107_1_2786 or CP001107_1_2787 | -
(3R)-3-Hydroxytetradecanoyl-[acyl-carrier-protein]:NADP+ oxidoreductase | NADP + HMA <-> H+ + NADPH + 3-oxotetradecanoyl-acp | cytosol | 1.1.1.100 | CP001107_1_2787 | -
acetyl-CoA:[acyl-carrier-protein] S-acetyltransferase | Acetyl-CoA + ACP <-> CoA + Acetyl-ACP | cytosol | 2.3.1.180 | CP001107_1_2783 or CP001107_1_2787 | -
Acyl-[acyl-carrier-protein]:malonyl-[acyl-carrier-protein] C-acyltransferase (decarboxylating) | H+ + Malonyl-acyl-carrierprotein- + Acetyl-ACP -> CO2 + Acetoacetyl-ACP + ACP | cytosol | 2.3.1.179, 2.3.1.41 | CP001107_1_2783 or CP001107_1_2786 or CP001107_1_2787 | -
(3R)-3-Hydroxybutanoyl-[acyl-carrier protein]:NADP+ oxidoreductase | NADP + (R)-3-Hydroxybutanoyl-[acyl-carrier protein] <-> H+ + NADPH + Acetoacetyl-ACP | cytosol | 1.1.1.100 | CP001107_1_2787 | -
Malonyl-CoA:[acyl-carrier-protein] S-malonyltransferase | Malonyl-CoA + ACP -> CoA + Malonyl-acyl-carrierprotein- | cytosol | 2.3.1.39 | CP001107_1_2787 or CP001107_1_2788 | -
Octanoyl-[acyl-carrier protein]:malonyl-[acyl-carrier-protein] C-acyltransferase (decarboxylating) | H+ + Octanoyl-ACP + Malonyl-acyl-carrierprotein- -> CO2 + 3-oxodecanoyl-acp + ACP | cytosol | 2.3.1.179, 2.3.1.41 | CP001107_1_2783 or CP001107_1_2786 or CP001107_1_2787 | -
(3R)-3-Hydroxydecanoyl-[acyl-carrier-protein]:NADP+ oxidoreductase | H+ + NADPH + 3-oxodecanoyl-acp -> NADP + (R)-3-Hydroxydecanoyl-[acyl-carrier protein] | cytosol | 1.1.1.100 | CP001107_1_2787 | -
(3R)-3-Hydroxybutanoyl-[acyl-carrier-protein] hydro-lyase | (R)-3-Hydroxydecanoyl-[acyl-carrier protein] <-> H2O + (2E)-Decenoyl-[acp] | cytosol | 2.3.1.85, 2.3.1.86 | CP001107_1_2787 | -
Decanoyl-[acyl-carrier protein]:malonyl-CoA C-acyltransferase(decarboxylating, oxoacyl- and enoyl-reducing) | H+ + NADH + (2E)-Decenoyl-[acp] -> NAD + Decanoyl-ACP | cytosol | 1.3.1.9 | CP001107_1_2789 | -
Decanoyl-[acyl-carrier protein]:malonyl-[acyl-carrier-protein] C-acyltransferase (decarboxylating) | H+ + Decanoyl-ACP + Malonyl-acyl-carrierprotein- -> CO2 + 3-oxododecanoyl-acp + ACP | cytosol | 2.3.1.179, 2.3.1.41 | CP001107_1_2783 or CP001107_1_2786 or CP001107_1_2787 | -
(3R)-3-Hydroxydodecanoyl-[acyl-carrier-protein]:NADP+ oxidoreductase | NADP + D-3-Hydroxydodecanoyl-[acp] <-> H+ + NADPH + 3-oxododecanoyl-acp | cytosol | 1.1.1.100 | CP001107_1_2787 | -
Tetradecanoyl-[acyl-carrier protein]:malonyl-[acyl-carrier-protein] C-acyltransferase (decarboxylating) | H+ + Myristoyl-ACP + Malonyl-acyl-carrierprotein- -> CO2 + 3-oxohexadecanoyl-acp + ACP | cytosol | 2.3.1.179, 2.3.1.41 | CP001107_1_2783 or CP001107_1_2786 or CP001107_1_2787 | -
(3R)-3-Hydroxypalmitoyl-[acyl-carrier-protein]:NADP+ oxidoreductase | NADP + R-3-hydroxypalmitoyl-acyl-carrierprotein- <-> H+ + NADPH + 3-oxohexadecanoyl-acp | cytosol | 1.1.1.100 | CP001107_1_2787 | -
butyryl-[acyl-carrier protein]:malonyl-[acyl-carrier-protein] C-acyltransferase (decarboxylating) | H+ + Butyryl-ACP + Malonyl-acyl-carrierprotein- -> CO2 + 3-Oxohexanoyl-[acp] + ACP | cytosol | 2.3.1.179, 2.3.1.41 | CP001107_1_2783 or CP001107_1_2786 or CP001107_1_2787 | -
(3R)-3-Hydroxyhexanoyl-[acyl-carrier-protein]:NADP+ oxidoreductase | NADP + D-3-Hydroxyhexanoyl-[acp] <-> H+ + NADPH + 3-Oxohexanoyl-[acp] | cytosol | 1.1.1.100 | CP001107_1_2787 | -
hexanoyl-[acyl-carrier protein]:malonyl-[acyl-carrier-protein] C-acyltransferase (decarboxylating) | H+ + Hexanoyl-ACP + Malonyl-acyl-carrierprotein- -> CO2 + 3-oxooctanoyl-acp + ACP | cytosol | 2.3.1.179, 2.3.1.41 | CP001107_1_2783 or CP001107_1_2786 or CP001107_1_2787 | -
(3R)-3-Hydroxyoctanoyl-[acyl-carrier-protein]:NADP+ oxidoreductase | NADP + (R)-3-Hydroxyoctanoyl-[acyl-carrier protein] <-> H+ + NADPH + 3-oxooctanoyl-acp | cytosol | 1.1.1.100 | CP001107_1_2787 | -
3-oxoacyl-[acyl-carrier-protein] synthase (n-C12:1) | H+ + Malonyl-acyl-carrierprotein- + cis-dec-3-enoyl-[acyl-carrier protein] -> CO2 + ACP + 3-oxo-cis-dodec-5-enoyl-[acyl-carrier protein] | cytosol | 2.3.1.179, 2.3.1.41 | CP001107_1_2786 | -
3-oxoacyl-[acyl-carrier-protein] reductase (n-C12:1) | H+ + NADPH + 3-oxo-cis-dodec-5-enoyl-[acyl-carrier protein] <-> NADP + (R)-3-hydroxy-cis-dodec-5-enoyl-[acyl-carrier protein] | cytosol | 1.1.1.100 | CP001107_1_2787 | -
3-hydroxyacyl-[acyl-carrier-protein] dehydratase (n-C12:1) | (R)-3-hydroxy-cis-dodec-5-enoyl-[acyl-carrier protein] -> H2O + trans-3-cis-5-dodecenoyl-[acyl-carrier protein] | cytosol | 4.2.1.59 | - | -
enoyl-[acyl-carrier-protein] reductase (NADH) (n-C12:1) | H+ + NADH + trans-3-cis-5-dodecenoyl-[acyl-carrier protein] <-> NAD + cis-dodec-5-enoyl-[acyl-carrier protein] | cytosol | 1.3.1.9 | CP001107_1_2789 | -
3-oxoacyl-[acyl-carrier-protein] synthase (n-C14:1) | H+ + Malonyl-acyl-carrierprotein- + cis-dodec-5-enoyl-[acyl-carrier protein] -> CO2 + ACP + 3-oxo-cis-myristol-7-eoyl-[acyl-carrier protein] | cytosol | 2.3.1.179, 2.3.1.41 | CP001107_1_2786 | -
3-oxoacyl-[acyl-carrier-protein] reductase (n-C14:1) | H+ + NADPH + 3-oxo-cis-myristol-7-eoyl-[acyl-carrier protein] <-> NADP + (R)-3-hydroxy-cis-myristol-7-eoyl-[acyl-carrier protein] | cytosol | 1.1.1.100 | CP001107_1_2787 | -
3-hydroxyacyl-[acyl-carrier-protein] dehydratase (n-C14:1) | (R)-3-hydroxy-cis-myristol-7-eoyl-[acyl-carrier protein] -> H2O + trans-3-cis-7-myristoleoyl-[acyl-carrier protein] | cytosol | 4.2.1.59 | - | -
enoyl-[acyl-carrier-protein] reductase (NADH) (n-C14:1) | H+ + NADH + trans-3-cis-7-myristoleoyl-[acyl-carrier protein] <-> NAD + Tetradecenoyl-ACP | cytosol | 1.3.1.9 | CP001107_1_2789 | -
3-oxoacyl-[acyl-carrier-protein] synthase (n-C16:1) | H+ + Malonyl-acyl-carrierprotein- + Tetradecenoyl-ACP -> CO2 + ACP + 3-oxo-cis-palm-9-eoyl-[acyl-carrier protein] | cytosol | 2.3.1.179, 2.3.1.41 | CP001107_1_2786 | -
3-oxoacyl-[acyl-carrier-protein] reductase (n-C16:1) | H+ + NADPH + 3-oxo-cis-palm-9-eoyl-[acyl-carrier protein] <-> NADP + (R)-3-hydroxy-cis-palm-9-eoyl-[acyl-carrier protein] | cytosol | 1.1.1.100 | CP001107_1_2787 | -
3-hydroxyacyl-[acyl-carrier-protein] dehydratase (n-C16:1) | (R)-3-hydroxy-cis-palm-9-eoyl-[acyl-carrier protein] -> H2O + trans-3-cis-9-palmitoleoyl-[acyl-carrier protein] | cytosol | 4.2.1.59 | - | -
enoyl-[acyl-carrier-protein] reductase (NADH) (n-C16:1) | H+ + NADH + trans-3-cis-9-palmitoleoyl-[acyl-carrier protein] <-> NAD + Hexadecenoyl-ACP | cytosol | 1.3.1.9 | CP001107_1_2789 | -
3-oxoacyl-[acyl-carrier-protein] synthase (n-C18:1) | H+ + Malonyl-acyl-carrierprotein- + Hexadecenoyl-ACP -> CO2 + ACP + 3-oxo-cis-vacc-11-enoyl-[acyl-carrier protein] | cytosol | 2.3.1.179, 2.3.1.41 | CP001107_1_2786 | -
3-oxoacyl-[acyl-carrier-protein] reductase (n-C18:1) | H+ + NADPH + 3-oxo-cis-vacc-11-enoyl-[acyl-carrier protein] <-> NADP + (R)-3-hydroxy-cis-vacc-11-enoyl-[acyl-carrier protein] | cytosol | 1.1.1.100 | CP001107_1_2787 | -
3-hydroxyacyl-[acyl-carrier-protein] dehydratase (n-C18:1) | (R)-3-hydroxy-cis-vacc-11-enoyl-[acyl-carrier protein] -> H2O + trans-3-cis-11-vacceoyl-[acyl-carrier protein] | cytosol | 4.2.1.59 | - | -
enoyl-[acyl-carrier-protein] reductase (NADH) (n-C18:1) | H+ + NADH + trans-3-cis-11-vacceoyl-[acyl-carrier protein] <-> NAD + Octadecenoyl-ACP | cytosol | 1.3.1.9 | CP001107_1_2789 | -
3-oxoacyl-[acyl-carrier-protein] synthase (n-C18:0) | H+ + Malonyl-acyl-carrierprotein- + Palmitoyl-ACP -> CO2 + ACP + 3-Oxooctadecanoyl-[acyl-carrier protein] | cytosol | 2.3.1.179, 2.3.1.41 | CP001107_1_2786 | -
3-oxoacyl-[acyl-carrier-protein] reductase (n-C18:0) | H+ + NADPH + 3-Oxooctadecanoyl-[acyl-carrier protein] <-> NADP + R-3-Hydroxyoctadecanoyl-acyl-carrierprotein- | cytosol | 1.1.1.100 | CP001107_1_2787 | -
3-hydroxyacyl-[acyl-carrier-protein] dehydratase (n-C18:0) | R-3-Hydroxyoctadecanoyl-acyl-carrierprotein- -> H2O + trans-octadec-2-enoyl-[acyl-carrier protein] | cytosol | 4.2.1.59 | - | -
b-ketoacyl synthetase (Iso-C14:0) | 12 H+ + 8 NADPH + 4 Malonyl-acyl-carrierprotein- + Iso-C6:0 ACP -> 4 H2O + 4 CO2 + 8 NADP + 4 ACP + Iso-C14:0 ACP | cytosol | 2.3.1.179, 2.3.1.41 | CP001107_1_2786 | -
b-ketoacyl synthetase (Iso-C15:0) | 12 H+ + 8 NADPH + 4 Malonyl-acyl-carrierprotein- + Iso-C7:0 ACP -> 4 H2O + 4 CO2 + 8 NADP + 4 ACP + iso-C15:0 ACP | cytosol | 2.3.1.179, 2.3.1.41 | CP001107_1_2786 | -
b-ketoacyl synthetase (C15:0) | 15 H+ + 10 NADPH + 5 Malonyl-acyl-carrierprotein- + Fatty Acid (n-C5:0 ACP) -> 5 H2O + 5 CO2 + 10 NADP + 5 ACP + pentadecanoyl-ACP (n-C15:0ACP) | cytosol | 2.3.1.179, 2.3.1.41 | CP001107_1_2786 | -
b-ketoacyl synthetase (Iso-C16:0) | 15 H+ + 10 NADPH + 5 Malonyl-acyl-carrierprotein- + Iso-C6:0 ACP -> 5 H2O + 5 CO2 + 10 NADP + 5 ACP + Iso-C16:0 ACP | cytosol | 2.3.1.179, 2.3.1.41 | CP001107_1_2786 | -
b-ketoacyl synthetase (C17:0) | 18 H+ + 12 NADPH + 6 Malonyl-acyl-carrierprotein- + Fatty Acid (n-C5:0 ACP) -> 6 H2O + 6 CO2 + 12 NADP + 6 ACP + heptadecanoyl-ACP (n-C17:0ACP) | cytosol | 2.3.1.179, 2.3.1.41 | CP001107_1_2786 | -
(3R)-3-Hydroxybutanoyl-[acyl-carrier-protein] hydro-lyase | (R)-3-Hydroxybutanoyl-[acyl-carrier protein] -> H2O + But-2-enoyl-[acyl-carrier protein] | cytosol | 4.2.1.59 | - | -
Butyryl-[acyl-carrier protein]:malonyl-CoA C-acyltransferase(decarboxylating, oxoacyl- and enoyl-reducing) | H+ + NADH + But-2-enoyl-[acyl-carrier protein] -> NAD + Butyryl-ACP | cytosol | 1.3.1.9 | CP001107_1_2789 | -
3-hydroxyacyl-[acyl-carrier-protein] dehydratase (n-C4:0) | (R)-3-Hydroxyacyl-[acyl-carrier protein] <-> H2O + But-2-enoyl-[acyl-carrier protein] | cytosol | 4.2.1.59 | - | -
(3R)-3-Hydroxybutanoyl-[acyl-carrier-protein] hydro-lyase | D-3-Hydroxyhexanoyl-[acp] <-> H2O + (2E)-Hexenoyl-[acp] | cytosol | 2.3.1.85, 2.3.1.86 | CP001107_1_2787 | -
Hexanoyl-[acyl-carrier protein]:malonyl-CoA C-acyltransferase(decarboxylating, oxoacyl- and enoyl-reducing) | H+ + NADH + (2E)-Hexenoyl-[acp] -> NAD + Hexanoyl-ACP | cytosol | 1.3.1.9 | CP001107_1_2789 | -
(3R)-3-Hydroxypalmitoyl-[acyl-carrier-protein] hydro-lyase | R-3-hydroxypalmitoyl-acyl-carrierprotein- <-> H2O + (2E)-Hexadecenoyl-[acp] | cytosol | 2.3.1.85, 2.3.1.86 | CP001107_1_2787 | -
Hexadecanoyl-[acyl-carrier protein]:malonyl-CoA C-acyltransferase(decarboxylating, oxoacyl- and enoyl-reducing) | H+ + NADH + (2E)-Hexadecenoyl-[acp] -> NAD + hexadecanoyl-acp | cytosol | 1.3.1.9 | CP001107_1_2789 | -
trans hexadecenoyl-[acp] reductase | H+ + NADH + (2E)-Hexadecenoyl-[acp] -> NAD + Palmitoyl-ACP | cytosol | 1.3.1.9 | CP001107_1_2789 | -
(3R)-3-Hydroxybutanoyl-[acyl-carrier-protein] hydro-lyase | (R)-3-Hydroxyoctanoyl-[acyl-carrier protein] -> H2O + (2E)-Octenoyl-[acp] | cytosol | 2.3.1.85, 2.3.1.86 | CP001107_1_2787 | -
Octanoyl-[acyl-carrier protein]:malonyl-CoA C-acyltransferase(decarboxylating, oxoacyl- and enoyl-reducing) | H+ + NADH + (2E)-Octenoyl-[acp] -> NAD + Octanoyl-ACP | cytosol | 1.3.1.9 | CP001107_1_2789 | -
(3R)-3-Hydroxypalmitoyl-[acyl-carrier-protein] hydro-lyase | HMA <-> H2O + (2E)-Tetradecenoyl-[acp] | cytosol | 2.3.1.85, 2.3.1.86 | CP001107_1_2787 | -
Tetradecanoyl-[acyl-carrier protein]:malonyl-CoA C-acyltransferase(decarboxylating, oxoacyl- and enoyl-reducing) | H+ + NADH + (2E)-Tetradecenoyl-[acp] -> NAD + Myristoyl-ACP | cytosol | 1.3.1.9 | CP001107_1_2789 | -
4-methyl-3-oxo-hexanoyl-ACP:NADP+ oxidoreductase | H+ + NADPH + 4-methyl-3-oxo-hexanoyl-ACP <-> NADP + 4-methyl-3-hydroxy-hexanoyl-ACP | cytosol | 1.1.1.100 | CP001107_1_2787 | -
6-methyl-3-oxo-octanoyl-ACP:NADP+ oxidoreductase | H+ + NADPH + 6-methyl-3-oxo-octanoyl-ACP <-> NADP + 6-methyl-3-hydroxy-octanoyl-ACP | cytosol | 1.1.1.100 | CP001107_1_2787 | -
8-methyl-3-oxo-decanoyl-ACP:NADP+ oxidoreductase | H+ + NADPH + 8-methyl-3-oxo-decanoyl-ACP <-> NADP + 8-methyl-3-hydroxy-decanoyl-ACP | cytosol | 1.1.1.100 | CP001107_1_2787 | -
10-methyl-3-oxo-dodecanoyl-ACP:NADP+ oxidoreductase | H+ + NADPH + 10-methyl-3-oxo-dodecanoyl-ACP <-> NADP + 10-methyl-3-hydroxy-dodecanoyl-ACP | cytosol | 1.1.1.100 | CP001107_1_2787 | -
12-methyl-3-oxo-tetra-decanoyl-ACP:NADP+ oxidoreductase | H+ + NADPH + 12-methyl-3-oxo-tetra-decanoyl-ACP <-> NADP + 12-methyl-3-hydroxy-tetra-decanoyl-ACP | cytosol | 1.1.1.100 | CP001107_1_2787 | -
14-methyl-3-oxo-hexa-decanoyl-ACP:NADP+ oxidoreductase | H+ + NADPH + 14-methyl-3-oxo-hexa-decanoyl-ACP <-> NADP + 14-methyl-3-hydroxy-hexa-decanoyl-ACP | cytosol | 1.1.1.100 | CP001107_1_2787 | -
5-methyl-3-oxo-hexanoyl-ACP:NADP+ oxidoreductase | H+ + NADPH + 5-methyl-3-oxo-hexanoyl-ACP <-> NADP + 5-methyl-3-hydroxy-hexanoyl-ACP | cytosol | 1.1.1.100 | CP001107_1_2787 | -
7-methyl-3-oxo-octanoyl-ACP:NADP+ oxidoreductase | H+ + NADPH + 7-methyl-3-oxo-octanoyl-ACP <-> NADP + 7-methyl-3-hydroxy-octanoyl-ACP | cytosol | 1.1.1.100 | CP001107_1_2787 | -
9-methyl-3-oxo-decanoyl-ACP:NADP+ oxidoreductase | H+ + NADPH + 9-methyl-3-oxo-decanoyl-ACP <-> NADP + 9-methyl-3-hydroxy-decanoyl-ACP | cytosol | 1.1.1.100 | CP001107_1_2787 | -
11-methyl-3-oxo-dodecanoyl-ACP:NADP+ oxidoreductase | H+ + NADPH + 11-methyl-3-oxo-dodecanoyl-ACP <-> NADP + 11-methyl-3-hydroxy-dodecanoyl-ACP | cytosol | 1.1.1.100 | CP001107_1_2787 | -
13-methyl-3-oxo-tetra-decanoyl-ACP:NADP+ oxidoreductase | H+ + NADPH + 13-methyl-3-oxo-tetra-decanoyl-ACP <-> NADP + 13-methyl-3-hydroxy-tetra-decanoyl-ACP | cytosol | 1.1.1.100 | CP001107_1_2787 | -
15-methyl-3-oxo-hexa-decanoyl-ACP:NADP+ oxidoreductase | H+ + NADPH + 15-methyl-3-oxo-hexa-decanoyl-ACP <-> NADP + 15-methyl-3-hydroxy-hexa-decanoyl-ACP | cytosol | 1.1.1.100 | CP001107_1_2787 | -
4-methyl-3-oxo-pentanoyl-ACP:NADP+ oxidoreductase | H+ + NADPH + 4-methyl-3-oxo-pentanoyl-ACP <-> NADP + 4-methyl-3-hydroxy-pentanoyl-ACP | cytosol | 1.1.1.100 | CP001107_1_2787 | -
6-methyl-3-oxo-heptanoyl-ACP:NADP+ oxidoreductase | H+ + NADPH + 6-methyl-3-oxo-heptanoyl-ACP <-> NADP + 6-methyl-3-hydroxy-heptanoyl-ACP | cytosol | 1.1.1.100 | CP001107_1_2787 | -
8-methyl-3-oxo-nonanoyl-ACP:NADP+ oxidoreductase | H+ + NADPH + 8-methyl-3-oxo-nonanoyl-ACP <-> NADP + 8-methyl-3-hydroxy-nonanoyl-ACP | cytosol | 1.1.1.100 | CP001107_1_2787 | -
10-methyl-3-oxo-undecanoyl-ACP:NADP+ oxidoreductase | H+ + NADPH + 10-methyl-3-oxo-undecanoyl-ACP <-> NADP + 10-methyl-3-hydroxy-undecanoyl-ACP | cytosol | 1.1.1.100 | CP001107_1_2787 | -
12-methyl-3-oxo-tridecanoyl-ACP:NADP+ oxidoreductase | H+ + NADPH + 12-methyl-3-oxo-tridecanoyl-ACP <-> NADP + 12-methyl-3-hydroxy-tridecanoyl-ACP | cytosol | 1.1.1.100 | CP001107_1_2787 | -
14-methyl-3-oxo-pentadecanoyl-ACP:NADP+ oxidoreductase | H+ + NADPH + 14-methyl-3-oxo-pentadecanoyl-ACP <-> NADP + 14-methyl-3-hydroxy-pentadecanoyl-ACP | cytosol | 1.1.1.100 | CP001107_1_2787 | -
3-Hydroxyoctodecanoyl-ACP:NADP+ oxidoreductase | H+ + NADPH + 3-Oxooctodecanoyl-ACP <-> NADP + 3-Hydroxyoctodecanoyl-ACP | cytosol | 1.1.1.100 | CP001107_1_2787 | -
acyl-[acyl-carrier-protein]:NAD+ oxidoreductase | H+ + NADH + trans-2,3-Dehydroacyl-[acyl-carrier protein] -> NAD + Acyl-[acyl-carrier protein] | cytosol | 1.3.1.9 | CP001107_1_2789 | -
(3R)-3-Hydroxypalmitoyl-[acyl-carrier protein] hydro-lyase | R-3-hydroxypalmitoyl-acyl-carrierprotein- <-> H2O + 2-Hexadecenoyl-[acyl-carrier protein] | cytosol | 4.2.1.59 | - | -
rxn07579 | H+ + NADH + (2E)-Octadecenoyl-[acp] -> NAD + Stearoyl-[acyl-carrier protein] | cytosol | 1.3.1.9 | CP001107_1_2789 | -
butanoyl-CoA:carbon-dioxide ligase (ADP-forming) | 4 H+ + ATP + H2CO3 + Butyryl-CoA -> Phosphate + ADP + Ethylmalonyl-CoA | cytosol | 6.4.1.3 | CP001107_1_1414 | -

Genes: CP001107_1_1414, CP001107_1_2789, CP001107_1_2787, CP001107_1_2783, CP001107_1_2786, CP001107_1_2788